KBase model GCF_000213255.1: Pentose and glucuronate interconversions
Organism: Mahella australiensis 50-1 BON
9 reactions and 13 genes.
The model file names no subsystems; reactions are grouped by the subsystem or pathway that their identifiers have in BiGG, VMH, KEGG or MetaCyc, so a group may be only a fragment of its pathway.

reaction | equation | compartment | EC | gene rule | PMID
ATP:D-xylulose 5-phosphotransferase | ATP + D-Lyxulose <-> ADP + H+ + D-Xylulose5-phosphate | cytosol | 2.7.1.17 | MAHAU_RS10090 and MAHAU_RS11450 and MAHAU_RS09030 and MAHAU_RS08345 and MAHAU_RS06550 and MAHAU_RS06870 | -
L-ribulose-5-phosphate 4-epimerase | L-ribulose-5-phosphate <-> D-Xylulose5-phosphate | cytosol | 5.1.3.4 | MAHAU_RS02260 | -
ATP:D-ribulose 5-phosphotransferase | ATP + D-Ribulose <-> ADP + H+ + D-Ribulose5-phosphate | cytosol | 2.7.1.16, 2.7.1.47 | MAHAU_RS11345 | -
UTP:alpha-D-glucose-1-phosphate uridylyltransferase | UTP + Glucose-1-phosphate <-> PPi + UDP-glucose | cytosol | 2.7.7.9 | MAHAU_RS12840 | -
ATP:L-ribulose 5-phosphotransferase | ATP + L-Ribulose <-> ADP + H+ + L-ribulose-5-phosphate | cytosol | 2.7.1.16 | MAHAU_RS11345 | -
ATP:L-xylulose 1-phosphotransferase | ATP + L-Lyxulose <-> ADP + H+ + L-Xylulose 1-phosphate | cytosol | 2.7.1.5 | MAHAU_RS06080 | -
D-altronate hydro-lyase (2-dehydro-3-deoxy-D-gluconate-forming) | D-Altronate -> H2O + 2-keto-3-deoxygluconate | cytosol | 4.2.1.7 | MAHAU_RS08850 | -
L-Arabitol:NADP+ 1-oxidoreductase | NADP + L-Lyxitol <-> NADPH + H+ + L-Arabinose | cytosol | 1.1.1.21 | MAHAU_RS10165 | -
D-mannonate hydro-lyase | D-Mannonate -> H2O + 2-keto-3-deoxygluconate | cytosol | 4.2.1.8 | MAHAU_RS14590 | -